One subsystem of ec042 (PaulineGHG/aucomana), a genome-scale metabolic model of an organism or community that the file does not name: 9 reactions and 6 genes.

reaction | equation | compartment | EC | gene rule | PMID
acyl-[acyl-carrier-protein]--UDP-N-acetylglucos am ine O-acyltransferase | a (3R)-3-hydroxy-13-methyltetradecanoyl-[acp] + UDP-N-acetyl-α-D-glucosamine → UDP-3-O-[(3R)-3-hydroxy-13-methyltetradecanoyl]-N-acetyl-α-D-glucosamine + a soluble [acyl-carrier protein] | cytosol | - | EC042_0179 | -
RXN-22242 | UDP-3-O-[(3R)-3-hydroxy-13-methyltetradecanoyl]-N-acetyl-α-D-glucosamine + H2O → UDP-3-O-[(3R)-3-hydroxy-13-methyltetradecanoyl]-α-D-glucosamine + acetate | cytosol | - | EC042_0097 | -
UDP-3-O-[3-hydroxymyristoyl] glucosamine N-acyltransferase | a (3R)-3-hydroxy-15-methylhexanoyl-[acp] + UDP-3-O-[(3R)-3-hydroxy-13-methyltetradecanoyl]-α-D-glucosamine → UDP-2-N-[(3R)-3-hydroxy-15-methylhexadecanoyl]-3-O-[(3R)-3-hydroxy-13-methyltetradecanoyl]-α-D-glucosamine + a soluble [acyl-carrier protein] + H+ | cytosol | - | EC042_0177 | -
lipid-A-disaccharide synthase | lipid X (P. gingivalis) + UDP-2-N-[(3R)-3-hydroxy-15-methylhexadecanoyl]-3-O-[(3R)-3-hydroxy-13-methyltetradecanoyl]-α-D-glucosamine → H+ + lipid A disaccharide (P. gingivalis) + UDP | cytosol | - | EC042_0180 | -
tetraacyldisaccharide 4'-kinase (lipid A 4'-kinase) | lipid A disaccharide (P. gingivalis) + ATP → ADP + H+ + lipid IVA (P. gingivalis) | cytosol | - | EC042_1005 | -
acyl-[acyl-carrier-protein]--UDP-N-acetylglucos am ine O-acyltransferase | UDP-N-acetyl-α-D-glucosamine + a (3R)-3-hydroxyhexadecanoyl-[acyl-carrier protein] → a soluble [acyl-carrier protein] + UDP-3-O-[(3R)-3-hydroxyhexanoyl]-N-acetyl-α-D-glucosamine | cytosol | - | EC042_0179 | -
RXN-22247 | UDP-3-O-[(3R)-3-hydroxyhexanoyl]-N-acetyl-α-D-glucosamine + H2O → acetate + UDP-3-O-[(3R)-3-hydroxy-hexadecanoyl]-α-D-glucosamine | cytosol | - | EC042_0097 | -
UDP-3-O-[3-hydroxymyristoyl] glucosamine N-acyltransferase | a (3R)-3-hydroxy-15-methylhexanoyl-[acp] + UDP-3-O-[(3R)-3-hydroxy-hexadecanoyl]-α-D-glucosamine → a soluble [acyl-carrier protein] + H+ + UDP-2-N-[(3R)-3-hydroxy-16-methylhexadecanoyl]-3-O-[(3R)-3-hydroxyhexadecanoyl]-α-D-glucosamine | cytosol | - | EC042_0177 | -
UDP-2,3-diacylglucosamine hydrolase | UDP-2-N-[(3R)-3-hydroxy-16-methylhexadecanoyl]-3-O-[(3R)-3-hydroxyhexadecanoyl]-α-D-glucosamine + H2O → lipid X (P. gingivalis) + UMP + 2 H+ | cytosol | - | EC042_0567 | -

Subsystem: lipid IVA biosynthesis (P. gingivalis)